Ubiquinone and other terpenoid-quinone biosynthesis in an organism or community that the file does not name
Subsystem of MEint2729 (celawson87/reverseEcology), a genome-scale metabolic model of an organism or community that the file does not name. It holds 6 reactions and 9 genes.
The model file names no subsystems; reactions are grouped by the subsystem or pathway that their identifiers have in BiGG, VMH, KEGG or MetaCyc, so a group may be only a fragment of its pathway.

- 2-Oxoglutarate + L-Tyrosine ⇌ L-Glutamate + p-hydroxyphenylpyruvate in the cytosol. L-Tyrosine:2-oxoglutarate aminotransferase (EC 2.6.1.1, 2.6.1.5, 2.6.1.57), encoded by (MEint2729_CDS_2833 or MEint2729_CDS_3228) and unknown gene.
- 2-Oxoglutarate + H+ + Isochorismate → CO2 + 2-Succinyl-5-enolpyruvyl-6-hydroxy-3-cyclohexene-1-carboxylate in the cytosol. 2-succinyl-5-enolpyruvyl-6-hydroxy-3-cyclohexene-1-carboxylate (EC 2.2.1.9), encoded by MEint2729_CDS_3172 or MEint2729_CDS_2628.
- SHCHC → H2O + Succinylbenzoate in the cytosol. O-succinylbenzoate-CoA synthase (EC 4.2.1.113), encoded by MEint2729_CDS_1976.
- ATP + CoA + H+ + Succinylbenzoate → PPi + AMP + Succinylbenzoyl-CoA in the cytosol. O-Succinylbenzoate:CoA ligase (AMP-forming) (EC 6.2.1.26), encoded by MEint2729_CDS_2632 or MEint2729_CDS_3168.
- H+ + Succinylbenzoyl-CoA → H2O + 1,4-Dihydroxy-2-naphthoyl-CoA in the cytosol. rxn05024 (EC 4.1.3.36), encoded by MEint2729_CDS_2377.
- NADPH + O2 + H+ + 2-Octaprenylphenol → H2O + NADP + 2-Octaprenyl-6-hydroxyphenol in the cytosol. rxn03394 (EC 1.14.13.-), encoded by MEint2729_CDS_2920.